biotin biosynthesis from 8-amino-7-oxononanoate I in Phenylobacterium zucineum
Subsystem of Phenylobacterium-zucineum (paromita98/RECONSTRUCTION-OF-GENOME-SCALE-METABOLIC-MODEL), a genome-scale metabolic model of Phenylobacterium zucineum. It holds 3 reactions and 2 genes.

1. S-Adenosyl-L-methionine:8-amino-7-oxononanoate aminotransferase, EC 2.6.1.62
   S-Adenosyl-L-methionine + 8-Amino-7-oxononanoate <-> 7-8-Diaminononanoate + S-Adenosyl-4-methylthio-2-oxobutanoate  (cytosol)
   Genes: NC_011144_1_2697118_2695907

2. 7,8-Diaminononanoate:carbon-dioxide cyclo-ligase, EC 6.3.3.3
   CO2 + ATP + 7-8-Diaminononanoate -> 3 H+ + ADP + Phosphate + Dethiobiotin  (cytosol)

3. Dethiobiotin:sulfur sulfurtransferase, EC 2.8.1.6
   2 S-Adenosyl-L-methionine + S + Dethiobiotin + 2 Reducedferredoxin -> 2 L-Methionine + BIOT + 2 5'-Deoxyadenosine + 2 Oxidizedferredoxin  (cytosol)
   Genes: NC_011144_1_86165_85173

Genes: NC_011144_1_2697118_2695907, NC_011144_1_86165_85173